# Metabolic pathways - Cellulosimicrobium cellulans (part 3 of 7)
KEGG pathway cceu01100
Organism: Cellulosimicrobium cellulans (Prokaryotes > Bacteria > Actinomycetota > Cellulosimicrobium)
Derived from the reference map by orthology, which does not show that the pathway is active here.

Tetrahydrofolate biosynthesis, GTP => THF (module M00126, partly present):
4. 2,5-Diamino-6-(5'-triphosphoryl-3',4'-trihydroxy-2'-oxopentyl)-amino-4-oxopyrimidine <=> 7,8-Dihydroneopterin 3'-triphosphate. 7,8-Dihydroneopterin 3'-triphosphate + H2O <=> 2,5-Diamino-6-(5'-triphosphoryl-3',4'-trihydroxy-2'-oxopentyl)-amino-4-oxopyrimidine (R04639, EC 3.5.4.16). Catalysed by GTP cyclohydrolase IA: CBR64_04105.
5. 7,8-Dihydroneopterin 3'-triphosphate <=> Dihydroneopterin phosphate. Reaction R04638. No gene is listed for this step.
6. Dihydroneopterin phosphate <=> 7,8-Dihydroneopterin. Reaction R04621. No gene is listed for this step.
7. 7,8-Dihydroneopterin <=> 6-(Hydroxymethyl)-7,8-dihydropterin. Reaction R03504. No gene is listed for this step.
8. 6-(Hydroxymethyl)-7,8-dihydropterin <=> 6-Hydroxymethyl-7,8-dihydropterin diphosphate. Reaction R03503. No gene is listed for this step.
9. From the product of step 7: 6-(Hydroxymethyl)-7,8-dihydropterin <=> Dihydropteroate. 6-(Hydroxymethyl)-7,8-dihydropterin + 4-Aminobenzoate <=> Dihydropteroate + H2O (R03066, EC 2.5.1.15). Catalysed by dihydropteroate synthase: CBR64_04100.
10. From the product of step 8: 6-Hydroxymethyl-7,8-dihydropterin diphosphate <=> Dihydropteroate. 6-Hydroxymethyl-7,8-dihydropterin diphosphate + 4-Aminobenzoate <=> Diphosphate + Dihydropteroate (R03067, EC 2.5.1.15). Catalysed by dihydropteroate synthase: CBR64_04100.
11. Dihydropteroate <=> Dihydrofolate. ATP + Dihydropteroate + L-Glutamate <=> ADP + Orthophosphate + Dihydrofolate (R02237, EC 6.3.2.12, 6.3.2.17). Catalysed by dihydrofolate synthase / folylpolyglutamate synthase: CBR64_16230.
12. Dihydrofolate <=> Tetrahydrofolate. Tetrahydrofolate + NAD+ <=> Dihydrofolate + NADH + H+ (R00936, EC 1.5.1.3). Catalysed by dihydrofolate reductase: CBR64_03560. Alternatively: Tetrahydrofolate + NADP+ <=> Dihydrofolate + NADPH + H+ (R00939, EC 1.5.1.3). Catalysed by dihydrofolate reductase: CBR64_03560.

Heme biosynthesis, plants and bacteria, glutamate => heme (module M00121, partly present):
1. L-Glutamate <=> L-Glutamyl-tRNA(Glu). tRNA(Glu) + L-Glutamate + ATP <=> L-Glutamyl-tRNA(Glu) + Diphosphate + AMP (R05578, EC 6.1.1.17). Catalysed by glutamyl-tRNA synthetase: CBR64_01085.
2. L-Glutamyl-tRNA(Glu) <=> (S)-4-Amino-5-oxopentanoate. Reaction R04109 (CBR64_09710), as in step 1 of module M00926.
3. (S)-4-Amino-5-oxopentanoate <=> 5-Aminolevulinate. Reaction R02272 (CBR64_09680), as in step 2 of module M00926.
4. 5-Aminolevulinate <=> Porphobilinogen. Reaction R00036 (CBR64_09685), as in step 3 of module M00926.
5. Porphobilinogen <=> Hydroxymethylbilane. Reaction R00084 (CBR64_09695), as in step 4 of module M00926.
6. Hydroxymethylbilane <=> Uroporphyrinogen III. Reaction R03165 (CBR64_09690, CBR64_09850), as in step 5 of module M00926.
7. Uroporphyrinogen III <=> Coproporphyrinogen III. Reaction R03197 (CBR64_09705), as in step 6 of module M00926.
8. Coproporphyrinogen III <=> Protoporphyrinogen IX. Reaction R03220 or R06895. No gene is listed for this step.
9. Protoporphyrinogen IX <=> Protoporphyrin. Protoporphyrinogen IX + 3 Oxygen <=> Protoporphyrin + 3 Hydrogen peroxide (R03222, EC 1.3.3.4). Catalysed by protoporphyrinogen/coproporphyrinogen III oxidase: CBR64_09700.
10. Protoporphyrin <=> Heme. Protoporphyrin + Fe2+ <=> Heme + 2 H+ (R00310, EC 4.98.1.1). Catalysed by protoporphyrin/coproporphyrin ferrochelatase: CBR64_02680.

Riboflavin biosynthesis, plants and bacteria, GTP => riboflavin/FMN/FAD (module M00125, partly present):
1. GTP <=> 2,5-Diamino-6-(5-phospho-D-ribosylamino)pyrimidin-4(3H)-one. GTP + 4 H2O <=> Formate + 2,5-Diamino-6-(5-phospho-D-ribosylamino)pyrimidin-4(3H)-one + 2 Orthophosphate (R00425, EC 3.5.4.25). Catalysed by 3,4-dihydroxy 2-butanone 4-phosphate synthase / GTP cyclohydrolase II: CBR64_18330.
2. 2,5-Diamino-6-(5-phospho-D-ribosylamino)pyrimidin-4(3H)-one <=> 5-Amino-6-(5'-phosphoribosylamino)uracil. 2,5-Diamino-6-(5-phospho-D-ribosylamino)pyrimidin-4(3H)-one + H2O <=> 5-Amino-6-(5'-phosphoribosylamino)uracil + Ammonia (R03459, EC 3.5.4.26). Catalysed by diaminohydroxyphosphoribosylaminopyrimidine deaminase / 5-amino-6-(5-phosphoribosylamino)uracil reductase: CBR64_18320.
3. 5-Amino-6-(5'-phosphoribosylamino)uracil <=> 5-Amino-6-(5'-phospho-D-ribitylamino)uracil. 5-Amino-6-(5'-phospho-D-ribitylamino)uracil + NADP+ <=> 5-Amino-6-(5'-phosphoribosylamino)uracil + NADPH + H+ (R03458, EC 1.1.1.193). Catalysed by diaminohydroxyphosphoribosylaminopyrimidine deaminase / 5-amino-6-(5-phosphoribosylamino)uracil reductase: CBR64_18320.
4. 5-Amino-6-(5'-phospho-D-ribitylamino)uracil <=> 5-Amino-6-(1-D-ribitylamino)uracil. Reaction R07280. No gene is listed for this step.
5. New starting compound: D-Ribulose 5-phosphate <=> L-3,4-Dihydroxybutan-2-one 4-phosphate. D-Ribulose 5-phosphate <=> L-3,4-Dihydroxybutan-2-one 4-phosphate + Formate (R07281, EC 4.1.99.12). Catalysed by 3,4-dihydroxy 2-butanone 4-phosphate synthase / GTP cyclohydrolase II: CBR64_18330.
6. 5-Amino-6-(1-D-ribitylamino)uracil + L-3,4-Dihydroxybutan-2-one 4-phosphate <=> 6,7-Dimethyl-8-(D-ribityl)lumazine. 5-Amino-6-(1-D-ribitylamino)uracil + L-3,4-Dihydroxybutan-2-one 4-phosphate <=> 6,7-Dimethyl-8-(D-ribityl)lumazine + 2 H2O + Orthophosphate (R04457, EC 2.5.1.78). Catalysed by 6,7-dimethyl-8-ribityllumazine synthase: CBR64_18335.
7. 6,7-Dimethyl-8-(D-ribityl)lumazine <=> Riboflavin. 2 6,7-Dimethyl-8-(D-ribityl)lumazine <=> Riboflavin + 5-Amino-6-(1-D-ribitylamino)uracil (R00066, EC 2.5.1.9). Catalysed by riboflavin synthase: CBR64_18325.
8. Riboflavin <=> FMN. ATP + Riboflavin <=> ADP + FMN (R00549, EC 2.7.1.26). Catalysed by riboflavin kinase / FMN adenylyltransferase: CBR64_16490.
9. FMN <=> FAD. ATP + FMN <=> Diphosphate + FAD (R00161, EC 2.7.7.2). Catalysed by riboflavin kinase / FMN adenylyltransferase: CBR64_16490.

Gluconeogenesis, oxaloacetate => fructose-6P (module M00003, partly present):
1. Oxaloacetate <=> Phosphoenolpyruvate. GTP + Oxaloacetate <=> GDP + Phosphoenolpyruvate + CO2 (R00431, EC 4.1.1.32). Catalysed by phosphoenolpyruvate carboxykinase (GTP): CBR64_12670. Alternatively: ITP + Oxaloacetate <=> IDP + Phosphoenolpyruvate + CO2 (R00726, EC 4.1.1.32). Catalysed by phosphoenolpyruvate carboxykinase (GTP): CBR64_12670.
2. Phosphoenolpyruvate <=> 2-Phospho-D-glycerate. Reaction R00658 (CBR64_03055), as in step 9 of module M00001.
3. 2-Phospho-D-glycerate <=> 3-Phospho-D-glycerate. Reaction R01518 (CBR64_04015, CBR64_08985, CBR64_06010), as in step 8 of module M00001.
4. 3-Phospho-D-glycerate <=> 3-Phospho-D-glyceroyl phosphate. Reaction R01512 (CBR64_19120), as in step 7 of module M00001.
5. 3-Phospho-D-glyceroyl phosphate <=> D-Glyceraldehyde 3-phosphate. Reaction R01061 (CBR64_19125), as in step 6 of module M00001.
6. D-Glyceraldehyde 3-phosphate <=> Glycerone phosphate. Reaction R01015 (CBR64_19115), as in step 5 of module M00001.
7. Glycerone phosphate + D-Glyceraldehyde 3-phosphate <=> D-Fructose 1,6-bisphosphate. Reaction R01068 (CBR64_06715, CBR64_10875), as in step 4 of module M00001.
8. D-Fructose 1,6-bisphosphate <=> D-Fructose 6-phosphate. Reaction R00762. No gene is listed for this step.

Leucine degradation, leucine => acetoacetate + acetyl-CoA (module M00036, partly present):
1. L-Leucine <=> 4-Methyl-2-oxopentanoate. L-Leucine + 2-Oxoglutarate <=> 4-Methyl-2-oxopentanoate + L-Glutamate (R01090, EC 2.6.1.42). Catalysed by branched-chain amino acid aminotransferase: CBR64_01230, CBR64_17745.
2. 4-Methyl-2-oxopentanoate + Enzyme N6-(lipoyl)lysine => [Dihydrolipoyllysine-residue (2-methylpropanoyl)transferase] S-(3-methylbutanoyl)dihydrolipoyllysine. 4-Methyl-2-oxopentanoate + Thiamin diphosphate <=> 3-Methyl-1-hydroxybutyl-ThPP + CO2 (R07601, EC 1.2.4.4). Catalysed by 2-oxoisovalerate dehydrogenase E1 component subunit alpha: CBR64_09500, CBR64_09805; 2-oxoisovalerate dehydrogenase E1 component subunit beta: CBR64_09505, CBR64_09810. Then: 3-Methyl-1-hydroxybutyl-ThPP + Enzyme N6-(lipoyl)lysine <=> [Dihydrolipoyllysine-residue (2-methylpropanoyl)transferase] S-(3-methylbutanoyl)dihydrolipoyllysine + Thiamin diphosphate (R07602, EC 1.2.4.4). Catalysed by 2-oxoisovalerate dehydrogenase E1 component subunit alpha: CBR64_09500, CBR64_09805; 2-oxoisovalerate dehydrogenase E1 component subunit beta: CBR64_09505, CBR64_09810.
3. [Dihydrolipoyllysine-residue (2-methylpropanoyl)transferase] S-(3-methylbutanoyl)dihydrolipoyllysine <=> 3-Methylbutanoyl-CoA + Enzyme N6-(dihydrolipoyl)lysine. 3-Methylbutanoyl-CoA + Enzyme N6-(dihydrolipoyl)lysine <=> CoA + [Dihydrolipoyllysine-residue (2-methylpropanoyl)transferase] S-(3-methylbutanoyl)dihydrolipoyllysine (R04097, EC 2.3.1.168). Catalysed by 2-oxoisovalerate dehydrogenase E2 component (dihydrolipoyl transacylase): CBR64_09510, CBR64_09815.
4. Enzyme N6-(dihydrolipoyl)lysine <=> Enzyme N6-(lipoyl)lysine. Reaction R07618 (CBR64_01005, CBR64_20350), as in step 6 of module M00009.
5. From the product of step 3: 3-Methylbutanoyl-CoA <=> 3-Methylcrotonyl-CoA. 3-Methylbutanoyl-CoA + FAD <=> 3-Methylcrotonyl-CoA + FADH2 (R04095, EC 1.3.8.7). Catalysed by acyl-CoA dehydrogenase: CBR64_08275.
6. 3-Methylcrotonyl-CoA <=> 3-Methylglutaconyl-CoA. ATP + 3-Methylcrotonyl-CoA + HCO3- <=> ADP + Orthophosphate + 3-Methylglutaconyl-CoA (R04138, EC 6.4.1.4). Catalysed by 3-methylcrotonyl-CoA carboxylase beta subunit: CBR64_09515.
7. 3-Methylglutaconyl-CoA <=> (S)-3-Hydroxy-3-methylglutaryl-CoA. Reaction R02085. No gene is listed for this step.
8. (S)-3-Hydroxy-3-methylglutaryl-CoA <=> Acetoacetate. Reaction R01360. No gene is listed for this step.

Shikimate pathway, phosphoenolpyruvate + erythrose-4P => chorismate (module M00022, partly present):
1. Phosphoenolpyruvate + D-Erythrose 4-phosphate <=> 2-Dehydro-3-deoxy-D-arabino-heptonate 7-phosphate. Phosphoenolpyruvate + D-Erythrose 4-phosphate + H2O <=> 2-Dehydro-3-deoxy-D-arabino-heptonate 7-phosphate + Orthophosphate (R01826, EC 2.5.1.54). Catalysed by 3-deoxy-7-phosphoheptulonate synthase: CBR64_04615, CBR64_20135.
2. 2-Dehydro-3-deoxy-D-arabino-heptonate 7-phosphate <=> 3-Dehydroquinate. 2-Dehydro-3-deoxy-D-arabino-heptonate 7-phosphate <=> 3-Dehydroquinate + Orthophosphate (R03083, EC 4.2.3.4). Catalysed by 3-dehydroquinate synthase: CBR64_18180.
3. 3-Dehydroquinate <=> 3-Dehydroshikimate. 3-Dehydroquinate <=> 3-Dehydroshikimate + H2O (R03084, EC 4.2.1.10). Catalysed by 3-dehydroquinate dehydratase II: CBR64_18195.
4. 3-Dehydroshikimate <=> Shikimate. Reaction R02413. No gene is listed for this step.
5. Shikimate <=> Shikimate 3-phosphate. ATP + Shikimate <=> ADP + Shikimate 3-phosphate (R02412, EC 2.7.1.71). Catalysed by shikimate kinase: CBR64_18175.
6. Shikimate 3-phosphate <=> 5-O-(1-Carboxyvinyl)-3-phosphoshikimate. Phosphoenolpyruvate + Shikimate 3-phosphate <=> Orthophosphate + 5-O-(1-Carboxyvinyl)-3-phosphoshikimate (R03460, EC 2.5.1.19). Catalysed by 3-phosphoshikimate 1-carboxyvinyltransferase: CBR64_02115, CBR64_18475.
7. 5-O-(1-Carboxyvinyl)-3-phosphoshikimate <=> Chorismate. 5-O-(1-Carboxyvinyl)-3-phosphoshikimate <=> Chorismate + Orthophosphate (R01714, EC 4.2.3.5). Catalysed by chorismate synthase: CBR64_18170.

Tryptophan biosynthesis, chorismate => tryptophan (module M00023, partly present):
1. Chorismate <=> Anthranilate. Chorismate + Ammonia <=> Anthranilate + Pyruvate + H2O (R00985, EC 4.1.3.27). Catalysed by anthranilate synthase component I: CBR64_19335. Alternatively: Chorismate + L-Glutamine <=> Anthranilate + Pyruvate + L-Glutamate (R00986, EC 4.1.3.27). Catalysed by anthranilate synthase component I: CBR64_19335.
2. Anthranilate <=> N-(5-Phospho-D-ribosyl)anthranilate. N-(5-Phospho-D-ribosyl)anthranilate + Diphosphate <=> Anthranilate + 5-Phospho-alpha-D-ribose 1-diphosphate (R01073, EC 2.4.2.18). Catalysed by anthranilate phosphoribosyltransferase: CBR64_20180.
3. N-(5-Phospho-D-ribosyl)anthranilate <=> 1-(2-Carboxyphenylamino)-1-deoxy-D-ribulose 5-phosphate (R03509, EC 5.3.1.24). Catalysed by phosphoribosyl isomerase A: CBR64_17030.
4. 1-(2-Carboxyphenylamino)-1-deoxy-D-ribulose 5-phosphate <=> Indoleglycerol phosphate. 1-(2-Carboxyphenylamino)-1-deoxy-D-ribulose 5-phosphate <=> Indoleglycerol phosphate + CO2 + H2O (R03508, EC 4.1.1.48). Catalysed by indole-3-glycerol phosphate synthase: CBR64_19310.
5. Indoleglycerol phosphate <=> L-Tryptophan. L-Serine + Indoleglycerol phosphate <=> L-Tryptophan + D-Glyceraldehyde 3-phosphate + H2O (R02722, EC 4.2.1.20). Catalysed by tryptophan synthase alpha chain: CBR64_19300; tryptophan synthase beta chain: CBR64_19305; tryptophan synthase beta chain: CBR64_15675.

Menaquinone biosynthesis, chorismate (+ polyprenyl-PP) => menaquinol (module M00116, partly present):
1. Chorismate <=> Isochorismate (R01717, EC 5.4.4.2). Catalysed by menaquinone-specific isochorismate synthase: CBR64_13055.
2. Isochorismate <=> 2-Succinyl-5-enolpyruvyl-6-hydroxy-3-cyclohexene-1-carboxylate. Reaction R08165. No gene is listed for this step.
3. 2-Succinyl-5-enolpyruvyl-6-hydroxy-3-cyclohexene-1-carboxylate <=> (1R,6R)-6-Hydroxy-2-succinylcyclohexa-2,4-diene-1-carboxylate. Reaction R08166. No gene is listed for this step.
4. (1R,6R)-6-Hydroxy-2-succinylcyclohexa-2,4-diene-1-carboxylate <=> 2-Succinylbenzoate. 2-Succinylbenzoate + H2O <=> (1R,6R)-6-Hydroxy-2-succinylcyclohexa-2,4-diene-1-carboxylate (R04031, EC 4.2.1.113). Catalysed by o-succinylbenzoate synthase: CBR64_13035.
5. 2-Succinylbenzoate <=> 2-Succinylbenzoyl-CoA. ATP + 2-Succinylbenzoate + CoA <=> AMP + Diphosphate + 2-Succinylbenzoyl-CoA (R04030, EC 6.2.1.26). Catalysed by o-succinylbenzoate---CoA ligase: CBR64_12990.
6. 2-Succinylbenzoyl-CoA <=> 1,4-Dihydroxy-2-naphthoyl-CoA. 2-Succinylbenzoyl-CoA <=> 1,4-Dihydroxy-2-naphthoyl-CoA + H2O (R07263, EC 4.1.3.36). Catalysed by naphthoate synthase: CBR64_13005.
7. 1,4-Dihydroxy-2-naphthoyl-CoA <=> 1,4-Dihydroxy-2-naphthoate. Reaction R07262. No gene is listed for this step.
8. 1,4-Dihydroxy-2-naphthoate + all-trans-Polyprenyl diphosphate <=> Demethylmenaquinol. all-trans-Polyprenyl diphosphate + 1,4-Dihydroxy-2-naphthoate <=> Demethylmenaquinol + Diphosphate + CO2 (R10757, EC 2.5.1.74). Catalysed by 1,4-dihydroxy-2-naphthoate polyprenyltransferase: CBR64_12985.
9. Demethylmenaquinol <=> Menaquinol. Demethylmenaquinol + S-Adenosyl-L-methionine <=> Menaquinol + S-Adenosyl-L-homocysteine (R09736, EC 2.1.1.163). Catalysed by demethylmenaquinone methyltransferase / 2-methoxy-6-polyprenyl-1,4-benzoquinol methylase: CBR64_13060.

Trehalose biosynthesis, D-glucose-1P => trehalose (module M00565, partly present):
1. D-Glucose 1-phosphate <=> ADP-glucose. ATP + D-Glucose 1-phosphate <=> Diphosphate + ADP-glucose (R00948, EC 2.7.7.27). Catalysed by glucose-1-phosphate adenylyltransferase: CBR64_19960.
2. ADP-glucose <=> Amylose. Reaction R02421. No gene is listed for this step.
3. Amylose <=> Starch (R02110, EC 2.4.1.18). Catalysed by 1,4-alpha-glucan branching enzyme: CBR64_01760.
4. Starch <=> Maltodextrin. Starch + n H2O <=> (n+1) Maltodextrin (R11261, EC 3.2.1.68). Catalysed by isoamylase: CBR64_01670, CBR64_17685.
5. Maltodextrin <=> 1-alpha-D-[(1->4)-alpha-D-Glucosyl](n-1)-alpha-D-glucopyranoside (R01824, EC 5.4.99.15). Catalysed by (1->4)-alpha-D-glucan 1-alpha-D-glucosylmutase: CBR64_17680.
6. 1-alpha-D-[(1->4)-alpha-D-Glucosyl](n-1)-alpha-D-glucopyranoside <=> alpha,alpha-Trehalose. 1-alpha-D-[(1->4)-alpha-D-Glucosyl](n-1)-alpha-D-glucopyranoside + H2O <=> alpha,alpha-Trehalose + Maltodextrin (R11256, EC 3.2.1.141). Catalysed by maltooligosyltrehalose trehalohydrolase: CBR64_17675.

NAD biosynthesis, tryptophan => quinolinate => NAD (module M00912, partly present):
1. L-Tryptophan <=> L-Formylkynurenine. L-Tryptophan + Oxygen <=> L-Formylkynurenine (R00678, EC 1.13.11.11). Catalysed by tryptophan 2,3-dioxygenase: CBR64_05845.
2. L-Formylkynurenine <=> L-Kynurenine. Reaction R01959. No gene is listed for this step.
3. L-Kynurenine <=> 3-Hydroxy-L-kynurenine. Reaction R01960. No gene is listed for this step.
4. 3-Hydroxy-L-kynurenine <=> 3-Hydroxyanthranilate. 3-Hydroxy-L-kynurenine + H2O <=> 3-Hydroxyanthranilate + L-Alanine (R02668, EC 3.7.1.3). Catalysed by kynureninase: CBR64_05835.
5. 3-Hydroxyanthranilate <=> 2-Amino-3-carboxymuconate semialdehyde. Reaction R02665. No gene is listed for this step.
6. 2-Amino-3-carboxymuconate semialdehyde <=> Quinolinate. Quinolinate + H2O <=> 2-Amino-3-carboxymuconate semialdehyde (R04293). Non-enzymatic.
7. Quinolinate <=> Nicotinate D-ribonucleotide. Reaction R03348 (CBR64_04050), as in step 3 of module M00115.
8. Nicotinate D-ribonucleotide <=> Deamino-NAD+. Reaction R03005 (CBR64_00750, CBR64_04310), as in step 4 of module M00115.
9. Deamino-NAD+ <=> NAD+. Reaction R00257 (CBR64_20585), as in step 5 of module M00115.

Thiamine biosynthesis, prokaryotes, AIR (+ DXP/glycine) => TMP/TPP (module M00895, partly present):
1. Sulfur-carrier protein <=> Adenylyl-[sulfur-carrier protein]. Reaction R07459. No gene is listed for this step.
2. Adenylyl-[sulfur-carrier protein] <=> Thiocarboxy-[sulfur-carrier protein]. Reaction R07461. No gene is listed for this step.
3. New starting compound: Glycine <=> Iminoglycine. Glycine + Oxygen <=> Iminoglycine + Hydrogen peroxide (R07463, EC 1.4.3.19). Catalysed by glycine oxidase: CBR64_13915.
4. 1-Deoxy-D-xylulose 5-phosphate + Iminoglycine + Thiocarboxy-[sulfur-carrier protein] <=> 2-[(2R,5Z)-2-Carboxy-4-methylthiazol-5(2H)-ylidene]ethyl phosphate. 1-Deoxy-D-xylulose 5-phosphate + Iminoglycine + Thiocarboxy-[sulfur-carrier protein] <=> 2-[(2R,5Z)-2-Carboxy-4-methylthiazol-5(2H)-ylidene]ethyl phosphate + Sulfur-carrier protein + 2 H2O (R10247, EC 2.8.1.10). Catalysed by thiazole synthase: CBR64_13905.
5. 2-[(2R,5Z)-2-Carboxy-4-methylthiazol-5(2H)-ylidene]ethyl phosphate <=> 2-(2-Carboxy-4-methylthiazol-5-yl)ethyl phosphate. Reaction R09977. No gene is listed for this step.
6. New starting compound: Aminoimidazole ribotide <=> 4-Amino-2-methyl-5-(phosphooxymethyl)pyrimidine. Reaction R03472. No gene is listed for this step.
7. 4-Amino-2-methyl-5-(phosphooxymethyl)pyrimidine <=> 4-Amino-5-hydroxymethyl-2-methylpyrimidine diphosphate. ATP + 4-Amino-2-methyl-5-(phosphooxymethyl)pyrimidine <=> ADP + 4-Amino-5-hydroxymethyl-2-methylpyrimidine diphosphate (R04509, EC 2.7.4.7). Catalysed by hydroxymethylpyrimidine/phosphomethylpyrimidine kinase: CBR64_17115.
8. 4-Amino-5-hydroxymethyl-2-methylpyrimidine diphosphate + 2-(2-Carboxy-4-methylthiazol-5-yl)ethyl phosphate <=> Thiamin monophosphate. 4-Amino-5-hydroxymethyl-2-methylpyrimidine diphosphate + 2-(2-Carboxy-4-methylthiazol-5-yl)ethyl phosphate <=> Thiamin monophosphate + Diphosphate + CO2 (R10712, EC 2.5.1.3). Catalysed by thiamine-phosphate pyrophosphorylase: CBR64_13920.
9. Thiamin monophosphate <=> Thiamin diphosphate. ATP + Thiamin monophosphate <=> ADP + Thiamin diphosphate (R00617, EC 2.7.4.16). Catalysed by thiamine-monophosphate kinase: CBR64_00905.

Pyrimidine degradation, uracil => beta-alanine, thymine => 3-aminoisobutanoate (module M00046, partly present):
1. Uracil <=> 5,6-Dihydrouracil. Reaction R00978 or R00977. No gene is listed for this step.
2. 5,6-Dihydrouracil <=> 3-Ureidopropionate. 5,6-Dihydrouracil + H2O <=> 3-Ureidopropionate (R02269, EC 3.5.2.2). Catalysed by dihydropyrimidinase: CBR64_15255.
3. 3-Ureidopropionate <=> beta-Alanine. 3-Ureidopropionate + H2O <=> beta-Alanine + CO2 + Ammonia (R00905, EC 3.5.1.6). Catalysed by beta-ureidopropionase: CBR64_15250.
4. New starting compound: Thymine <=> (R)-5,6-Dihydrothymine. Reaction R01415 or R11026. No gene is listed for this step.
5. (R)-5,6-Dihydrothymine <=> (R)-3-Ureidoisobutyrate. (R)-5,6-Dihydrothymine + H2O <=> (R)-3-Ureidoisobutyrate (R03055, EC 3.5.2.2). Catalysed by dihydropyrimidinase: CBR64_15255.
6. (R)-3-Ureidoisobutyrate <=> (R)-3-Amino-2-methylpropanoate. (R)-3-Ureidoisobutyrate + H2O <=> (R)-3-Amino-2-methylpropanoate + CO2 + Ammonia (R04666, EC 3.5.1.6). Catalysed by beta-ureidopropionase: CBR64_15250.

F420 biosynthesis, archaea (module M00378, partly present):
1. 5-Amino-6-(1-D-ribitylamino)uracil <=> 5-Amino-5-(4-hydroxybenzyl)-6-(D-ribitylimino)-5,6-dihydrouracil. Reaction R12161. No gene is listed for this step.
2. 5-Amino-5-(4-hydroxybenzyl)-6-(D-ribitylimino)-5,6-dihydrouracil <=> 7,8-Didemethyl-8-hydroxy-5-deazariboflavin. Reaction R12162. No gene is listed for this step.
3. New starting compound: (2S)-2-Phospholactate <=> (2S)-Lactyl-2-diphospho-5'-guanosine. (2S)-2-Phospholactate + GTP <=> (2S)-Lactyl-2-diphospho-5'-guanosine + Diphosphate (R09397, EC 2.7.7.68). Catalysed by 2-phospho-L-lactate/phosphoenolpyruvate guanylyltransferase: CBR64_04240.
4. (2S)-Lactyl-2-diphospho-5'-guanosine + 7,8-Didemethyl-8-hydroxy-5-deazariboflavin <=> Coenzyme F420-0. 7,8-Didemethyl-8-hydroxy-5-deazariboflavin + (2S)-Lactyl-2-diphospho-5'-guanosine <=> Coenzyme F420-0 + GMP (R09398, EC 2.7.8.28). Catalysed by LPPG:FO 2-phospho-L-lactate transferase: CBR64_04235.
5. Coenzyme F420-0 <=> Coenzyme F420-1. Coenzyme F420-0 + GTP + L-Glutamate <=> Coenzyme F420-1 + GDP + Orthophosphate (R09399, EC 6.3.2.31). Catalysed by coenzyme F420-0:L-glutamate ligase / coenzyme F420-1:gamma-L-glutamate ligase: CBR64_16120.
6. Coenzyme F420-1 <=> Coenzyme F420. Coenzyme F420-1 + GTP + L-Glutamate <=> Coenzyme F420 + GDP + Orthophosphate (R09400, EC 6.3.2.34). Catalysed by coenzyme F420-0:L-glutamate ligase / coenzyme F420-1:gamma-L-glutamate ligase: CBR64_16120.

Purine degradation, xanthine => urea (module M00546, partly present):
1. Xanthine <=> Urate. Reaction R02103 or R02107. No gene is listed for this step.
2. Urate <=> 5-Hydroxyisourate. Urate + Oxygen + H2O <=> 5-Hydroxyisourate + Hydrogen peroxide (R02106, EC 1.7.3.3). Catalysed by urate oxidase: CBR64_01400.
3. 5-Hydroxyisourate <=> 5-Hydroxy-2-oxo-4-ureido-2,5-dihydro-1H-imidazole-5-carboxylate. 5-Hydroxyisourate + H2O <=> 5-Hydroxy-2-oxo-4-ureido-2,5-dihydro-1H-imidazole-5-carboxylate (R06601, EC 3.5.2.17). Catalysed by 5-hydroxyisourate hydrolase: CBR64_01405.
4. 5-Hydroxy-2-oxo-4-ureido-2,5-dihydro-1H-imidazole-5-carboxylate <=> (S)-Allantoin. 5-Hydroxy-2-oxo-4-ureido-2,5-dihydro-1H-imidazole-5-carboxylate <=> (S)-Allantoin + CO2 (R06604, EC 4.1.1.97). Catalysed by 2-oxo-4-hydroxy-4-carboxy-5-ureidoimidazoline decarboxylase: CBR64_01410.
5. (S)-Allantoin <=> Allantoate. (S)-Allantoin + H2O <=> Allantoate (R02425, EC 3.5.2.5). Catalysed by allantoinase: CBR64_01355.
6. Allantoate <=> Urea. Reaction R02422. No gene is listed for this step.

Fatty acid biosynthesis, initiation (module M00082, partly present):
1. Acetyl-CoA <=> Malonyl-CoA. ATP + Acetyl-CoA + HCO3- <=> ADP + Orthophosphate + Malonyl-CoA (R00742, EC 6.4.1.2). Catalysed by acetyl-CoA/propionyl-CoA/long-chain acyl-CoA carboxylase, biotin carboxylase, biotin carboxyl carrier protein: CBR64_09520, CBR64_15335.
2. Malonyl-CoA <=> Malonyl-[acyl-carrier protein]. Malonyl-CoA + Acyl-carrier protein <=> CoA + Malonyl-[acyl-carrier protein] (R01626, EC 2.3.1.39). Catalysed by [acyl-carrier-protein] S-malonyltransferase: CBR64_20775.
3. From the substrate of step 1: Acetyl-CoA <=> Acetyl-[acyl-carrier protein]. Reaction R01624. No gene is listed for this step.
4. Acetyl-[acyl-carrier protein] + Malonyl-[acyl-carrier protein] <=> Acetoacetyl-[acp]. Acetyl-[acyl-carrier protein] + Malonyl-[acyl-carrier protein] <=> Acetoacetyl-[acp] + CO2 + Acyl-carrier protein (R04355, EC 2.3.1.179). Catalysed by 3-oxoacyl-[acyl-carrier-protein] synthase II: CBR64_06770, CBR64_20790.
  Alternative to steps 3-4: Acetyl-CoA + Malonyl-[acyl-carrier protein] <=> Acetoacetyl-[acp]. Acetyl-CoA + Malonyl-[acyl-carrier protein] <=> Acetoacetyl-[acp] + CoA + CO2 (R10707, EC 2.3.1.180). Catalysed by 3-oxoacyl-[acyl-carrier-protein] synthase III: CBR64_08245, CBR64_12340, CBR64_20780.

Molybdenum cofactor biosynthesis, GTP => molybdenum cofactor (module M00880, partly present):
1. GTP <=> (8S)-3',8-Cyclo-7,8-dihydroguanosine 5'-triphosphate. GTP + S-Adenosyl-L-methionine + Reduced acceptor <=> (8S)-3',8-Cyclo-7,8-dihydroguanosine 5'-triphosphate + 5'-Deoxyadenosine + L-Methionine + Acceptor (R09394, EC 4.1.99.22). Catalysed by GTP 3',8-cyclase: CBR64_14560.
2. (8S)-3',8-Cyclo-7,8-dihydroguanosine 5'-triphosphate <=> Precursor Z. (8S)-3',8-Cyclo-7,8-dihydroguanosine 5'-triphosphate + H2O <=> Precursor Z + Diphosphate (R11372, EC 4.6.1.17). Catalysed by cyclic pyranopterin monophosphate synthase: CBR64_05520.
3. Precursor Z <=> Molybdopterin. Precursor Z + 2 Thiocarboxy-[sulfur-carrier protein] <=> Molybdopterin + 2 Sulfur-carrier protein (R09395, EC 2.8.1.12). Catalysed by molybdopterin synthase catalytic subunit: CBR64_14545.
4. Molybdopterin <=> Adenylated molybdopterin. Reaction R09726. No gene is listed for this step.
5. Adenylated molybdopterin <=> Molybdoenzyme molybdenum cofactor. Adenylated molybdopterin + Molybdate <=> Molybdoenzyme molybdenum cofactor + AMP + H2O (R09735, EC 2.10.1.1). Catalysed by molybdopterin molybdotransferase: CBR64_05510.

Proline metabolism (module M00972, partly present):
1. L-Ornithine <=> L-Glutamate 5-semialdehyde. L-Ornithine + 2-Oxoglutarate <=> L-Glutamate 5-semialdehyde + L-Glutamate (R00667, EC 2.6.1.13). Catalysed by ornithine--oxo-acid transaminase: CBR64_03610.
2. L-Glutamate 5-semialdehyde <=> (S)-1-Pyrroline-5-carboxylate. L-Glutamate 5-semialdehyde <=> (S)-1-Pyrroline-5-carboxylate + H2O (R03314). Non-enzymatic.
3. (S)-1-Pyrroline-5-carboxylate <=> L-Proline. L-Proline + NAD+ <=> (S)-1-Pyrroline-5-carboxylate + NADH + H+ (R01248, EC 1.5.1.2). Catalysed by pyrroline-5-carboxylate reductase: CBR64_12800. Alternatively: Reaction R01251 (CBR64_12800), as in step 4 of module M00015.
4. L-Proline <=> (S)-1-Pyrroline-5-carboxylate. Reaction R01253 (CBR64_02645), as in step 1 of module M00970.

Adenine ribonucleotide degradation, AMP => Urate (module M00958, partly present):
1. AMP <=> IMP. Reaction R00181. No gene is listed for this step.
2. IMP <=> Inosine. IMP + H2O <=> Inosine + Orthophosphate (R01126, EC 3.1.3.5). Catalysed by 5'-nucleotidase: CBR64_00795, CBR64_11345; 5'-nucleotidase: CBR64_10855; 5'/3'-nucleotidase: CBR64_11490.
3. From the substrate of step 1: AMP <=> Adenosine. AMP + H2O <=> Adenosine + Orthophosphate (R00183, EC 3.1.3.5). Catalysed by 5'-nucleotidase: CBR64_00795, CBR64_11345; 5'-nucleotidase: CBR64_10855; 5'/3'-nucleotidase: CBR64_11490.
4. Adenosine <=> Inosine. Adenosine + H2O <=> Inosine + Ammonia (R01560, EC 3.5.4.4). Catalysed by adenosine deaminase: CBR64_13365, CBR64_15190; purine-nucleoside/S-methyl-5'-thioadenosine phosphorylase / adenosine deaminase: CBR64_16915.
5. Inosine <=> Hypoxanthine. Inosine + Orthophosphate <=> Hypoxanthine + alpha-D-Ribose 1-phosphate (R01863, EC 2.4.2.1). Catalysed by purine-nucleoside phosphorylase: CBR64_15215; purine-nucleoside/S-methyl-5'-thioadenosine phosphorylase / adenosine deaminase: CBR64_16915.
6. Hypoxanthine <=> Xanthine. Reaction R01768 or R01769. No gene is listed for this step.
7. Xanthine <=> Urate. Reaction R02103 or R02107. No gene is listed for this step.

Tyrosine biosynthesis, chorismate => HPP => tyrosine (module M00025, partly present):
1. Chorismate <=> Prephenate (R01715, EC 5.4.99.5). Catalysed by chorismate mutase: CBR64_16090; chorismate mutase: CBR64_19040.
2. Prephenate <=> 3-(4-Hydroxyphenyl)pyruvate. Prephenate + NAD+ <=> 3-(4-Hydroxyphenyl)pyruvate + CO2 + NADH + H+ (R01728, EC 1.3.1.12). Catalysed by prephenate dehydrogenase: CBR64_15005.
3. 3-(4-Hydroxyphenyl)pyruvate <=> L-Tyrosine. L-Tyrosine + 2-Oxoglutarate <=> 3-(4-Hydroxyphenyl)pyruvate + L-Glutamate (R00734, EC 2.6.1.9). Catalysed by histidinol-phosphate aminotransferase: CBR64_09795, CBR64_17010.

GABA (gamma-Aminobutyrate) shunt (module M00027, partly present):
1. L-Glutamate <=> 4-Aminobutanoate. L-Glutamate <=> 4-Aminobutanoate + CO2 (R00261, EC 4.1.1.15). Catalysed by glutamate decarboxylase: CBR64_08420.
2. 4-Aminobutanoate <=> Succinate semialdehyde. Reaction R01648 or R10178. No gene is listed for this step.
3. Succinate semialdehyde <=> Succinate. Succinate semialdehyde + NAD+ + H2O <=> Succinate + NADH + H+ (R00713, EC 1.2.1.16). Catalysed by succinate-semialdehyde dehydrogenase / glutarate-semialdehyde dehydrogenase: gabD2 (CBR64_13840), CBR64_16580. Alternatively: Succinate semialdehyde + NADP+ + H2O <=> Succinate + NADPH + H+ (R00714, EC 1.2.1.16, 1.2.1.79). Catalysed by succinate-semialdehyde dehydrogenase / glutarate-semialdehyde dehydrogenase: gabD2, CBR64_16580.

Adenine ribonucleotide biosynthesis, IMP => ADP,ATP (module M00049, partly present):
1. IMP <=> N6-(1,2-Dicarboxyethyl)-AMP. GTP + IMP + L-Aspartate <=> GDP + Orthophosphate + N6-(1,2-Dicarboxyethyl)-AMP (R01135, EC 6.3.4.4). Catalysed by adenylosuccinate synthase: CBR64_10900.
2. N6-(1,2-Dicarboxyethyl)-AMP <=> AMP. Reaction R01083. No gene is listed for this step.
3. AMP <=> ADP. ATP + AMP <=> 2 ADP (R00127, EC 2.7.4.3). Catalysed by adenylate kinase: CBR64_13590.
4. ADP <=> ATP. ATP + NDP <=> ADP + Nucleoside triphosphate (R00331, EC 2.7.4.6). Catalysed by nucleoside-diphosphate kinase: CBR64_16265.

C1-unit interconversion, prokaryotes (module M00140, partly present):
1. Tetrahydrofolate <=> 5,10-Methylenetetrahydrofolate. 5,10-Methylenetetrahydrofolate + Glycine + H2O <=> Tetrahydrofolate + L-Serine (R00945, EC 2.1.2.1). Catalysed by glycine hydroxymethyltransferase: CBR64_14220.
2. 5,10-Methylenetetrahydrofolate <=> 5,10-Methenyltetrahydrofolate. 5,10-Methylenetetrahydrofolate + NADP+ <=> 5,10-Methenyltetrahydrofolate + NADPH (R01220, EC 1.5.1.5). Catalysed by methylenetetrahydrofolate dehydrogenase (NADP+) / methenyltetrahydrofolate cyclohydrolase: CBR64_14225.
3. 5,10-Methenyltetrahydrofolate <=> 10-Formyltetrahydrofolate. 5,10-Methenyltetrahydrofolate + H2O <=> 10-Formyltetrahydrofolate + H+ (R01655, EC 3.5.4.9). Catalysed by methylenetetrahydrofolate dehydrogenase (NADP+) / methenyltetrahydrofolate cyclohydrolase: CBR64_14225.
4. 10-Formyltetrahydrofolate <=> Tetrahydrofolate. Reaction R00943. No gene is listed for this step.

Histidine degradation, histidine => N-formiminoglutamate => glutamate (module M00045, partly present):
1. L-Histidine <=> Urocanate. L-Histidine <=> Urocanate + Ammonia (R01168, EC 4.3.1.3). Catalysed by histidine ammonia-lyase: CBR64_06590.
2. Urocanate <=> 4-Imidazolone-5-propanoate. 4-Imidazolone-5-propanoate <=> Urocanate + H2O (R02914, EC 4.2.1.49). Catalysed by urocanate hydratase: CBR64_06585.
3. 4-Imidazolone-5-propanoate <=> N-Formimino-L-glutamate. Reaction R02288. No gene is listed for this step.
4. N-Formimino-L-glutamate <=> N-Formyl-L-glutamate. Reaction R02286. No gene is listed for this step.
5. N-Formyl-L-glutamate <=> L-Glutamate. Reaction R00525. No gene is listed for this step.
  Alternative to steps 4-5: N-Formimino-L-glutamate <=> L-Glutamate. N-Formimino-L-glutamate + H2O <=> L-Glutamate + Formamide (R02285, EC 3.5.3.8). Catalysed by formiminoglutamase: CBR64_06575.
